Valine, leucine and isoleucine biosynthesis in Dolosigranulum pigrum
Subsystem of 29394.120 (emmamglass/ProbioticsAndWomensHealth), a genome-scale metabolic model of Dolosigranulum pigrum. It holds 3 reactions and 2 genes.
The model file names no subsystems; reactions are grouped by the subsystem or pathway that their identifiers have in BiGG, VMH, KEGG or MetaCyc, so a group may be only a fragment of its pathway.
The model names genes by KEGG entries, such as mos:AXE82_09170. These are probably homologs, not this organism's own genes.

reaction | equation | compartment | EC | gene rule | PMID
rxn29946_c: Valine--Pyruvate Aminotransferase | L-Valine + Pyruvate <=> 3-Methyl-2-oxobutanoate + L-Alanine | cytosol | 2.6.1.66 | mos:AXE82_09170 | -
rxn30151_c: 2-Isopropylmalate Synthase | H2O + Acetyl-CoA + 3-Methyl-2-oxobutanoate => 2-Isopropylmalate + CoA + H+ | cytosol | 2.3.3.13, 4.1.3.12 | rho:RHOM_13905 | -
rxn19030_c: 2-aceto-2-hydroxy-butyrate synthase | Pyruvate + H+ + 2-Oxobutyrate <=> CO2 + 2-Aceto-2-hydroxybutanoate | cytosol | 2.2.1.6 | - | -